Purine and Pyrimidine Biosynthesis in an organism or community that the file does not name
Subsystem of E. coli iJR904 (bioasp/meneco-pp), a genome-scale metabolic model of an organism or community that the file does not name. It holds 21 reactions.
The model file names no subsystems; reactions are grouped by the subsystem or pathway that their identifiers have in BiGG, VMH, KEGG or MetaCyc, so a group may be only a fragment of its pathway.

reaction | equation | compartment | EC | gene rule | PMID
Adenylosuccinate lyase | (S)-2-[5-Amino-1-(5-phospho-D-ribosyl)imidazole-4-carboxamido]succinate <=> 5-Amino-1-(5-Phospho-D-ribosyl)imidazole-4-carboxamide + Fumarate | cytosol | 4.3.2.2 | - | -
Phosphoribosylaminoimidazolecarboxamide formyltransferase | 10-Formyltetrahydrofolate + 5-Amino-1-(5-Phospho-D-ribosyl)imidazole-4-carboxamide <=> 5,6,7,8-Tetrahydrofolate + 5-Formamido-1-(5-phospho-D-ribosyl)imidazole-4-carboxamide | cytosol | 2.1.2.3 | - | -
IMP cyclohydrolase | H2O + IMP C10H11N4O8P <=> 5-Formamido-1-(5-phospho-D-ribosyl)imidazole-4-carboxamide | cytosol | 2.1.2.3, 3.5.4.10 | - | -
Phosphoribosylglycinamide formyltransferase | 10-Formyltetrahydrofolate + N1-(5-Phospho-D-ribosyl)glycinamide <=> N2-Formyl-N1-(5-phospho-D-ribosyl)glycinamide + H+ + 5,6,7,8-Tetrahydrofolate | cytosol | 2.1.2.2 | - | -
Phosphoribosylformylglycinamidine synthase | ATP C10H12N5O13P3 + N2-Formyl-N1-(5-phospho-D-ribosyl)glycinamide + gln-L + H2O => ADP C10H12N5O10P2 + H+ + glu-L + Phosphate + 2-(Formamido)-N1-(5-phospho-D-ribosyl)acetamidine | cytosol | 6.3.5.3 | - | -
Phosphoribosylaminoimidazole synthase | ATP C10H12N5O13P3 + 2-(Formamido)-N1-(5-phospho-D-ribosyl)acetamidine => ADP C10H12N5O10P2 + 2 H+ + Phosphate + 5-amino-1-(5-phospho-D-ribosyl)imidazole | cytosol | 6.3.3.1 | - | -
Phosphoribosylaminoimidazole carboxylase | 5-amino-1-(5-phospho-D-ribosyl)imidazole + ATP C10H12N5O13P3 + Bicarbonate => ADP C10H12N5O10P2 + H+ + Phosphate + 5-phosphoribosyl-5-carboxyaminoimidazole | cytosol | 6.3.4.18 | - | -
Phosphoribosylaminoimidazole carboxylase (mutase rxn) | 5-amino-1-(5-phospho-D-ribosyl)imidazole-4-carboxylate <=> 5-phosphoribosyl-5-carboxyaminoimidazole | cytosol | 5.4.99.18 | - | -
Adenylsuccinate lyase | N6-(1,2-Dicarboxyethyl)-AMP <=> Fumarate + AMP C10H12N5O7P | cytosol | 4.3.2.2 | - | -
Fumarate dependent DHORD | (S)-Dihydroorotate + Fumarate => Succinate + Orotate C5H3N2O4 | cytosol | 1.3.98.1 | - | -
Orotate phosphoribosyltransferase | Orotidine 5'-phosphate + Diphosphate <=> Orotate C5H3N2O4 + 5-Phospho-alpha-D-ribose 1-diphosphate | cytosol | 2.4.2.10 | - | -
Glutamine phosphoribosyldiphosphate amidotransferase | gln-L + H2O + 5-Phospho-alpha-D-ribose 1-diphosphate => glu-L + Diphosphate + 5-Phospho-beta-D-ribosylamine | cytosol | 2.4.2.14 | - | -
Aspartate carbamoyltransferase | asp-L + Carbamoyl phosphate => H+ + Phosphate + N-Carbamoyl-L-aspartate | cytosol | 2.1.3.2 | - | -
Dihydroorotase | (S)-Dihydroorotate + H2O <=> H+ + N-Carbamoyl-L-aspartate | cytosol | 3.5.2.3 | - | -
Dihydoorotic acid dehydrogenase (quinone8) | (S)-Dihydroorotate + Ubiquinone-8 => Orotate C5H3N2O4 + Ubiquinol-8 | cytosol | - | - | -
GAR transformylase-T | ATP C10H12N5O13P3 + Formate + N1-(5-Phospho-D-ribosyl)glycinamide => N2-Formyl-N1-(5-phospho-D-ribosyl)glycinamide + ADP C10H12N5O10P2 + H+ + Phosphate | cytosol | 2.1.2, 2.1.2.- | - | -
Orotidine-5'-phosphate decarboxylase | H+ + Orotidine 5'-phosphate => CO2 + UMP C9H11N2O9P | cytosol | 4.1.1.23 | - | -
Adenylosuccinate synthase | asp-L + GTP C10H12N5O14P3 + IMP C10H11N4O8P => 2 H+ + Phosphate + N6-(1,2-Dicarboxyethyl)-AMP + GDP C10H12N5O11P2 | cytosol | 6.3.4.4 | - | -
GMP reductase | GMP C10H12N5O8P + 2 H+ + NADPH => IMP C10H11N4O8P + NADP+ + Ammonium | cytosol | 1.7.1.7 | - | -
IMP dehydrogenase | H2O + IMP C10H11N4O8P + NAD+ => H+ + Xanthosine 5'-phosphate + NADH | cytosol | 1.1.1.205 | - | -
GMP synthase | ATP C10H12N5O13P3 + gln-L + H2O + Xanthosine 5'-phosphate => 2 H+ + GMP C10H12N5O8P + glu-L + Diphosphate + AMP C10H12N5O7P | cytosol | 6.3.5.2 | - | -